Cardiolipin Biosynthesis CL(i-16:0/i-16:0/21:0/a-21:0) (SMP0449893, PW467015)

Organism: Homo sapiens
Category: Metabolite Pathway / Metabolic

Summary
Cardiolipin (CL) is an important component of the inner mitochondrial membrane where it constitutes about 20% of the total lipid composition. It is essential for the optimal function of numerous enzymes that are involved in mitochondrial energy metabolism (Wikipedia). Cardiolipin biosynthesis occurs mainly in the mitochondria, but there also exists an alternative synthesis route for CDP-diacylglycerol that takes place in the endoplasmic reticulum. This second route may supplement this pathway. All membrane-localized enzymes are coloured dark green in the image. First, dihydroxyacetone phosphate (or glycerone phosphate) from glycolysis is used by the cytosolic enzyme glycerol-3-phosphate dehydrogenase [NAD(+)] to synthesize sn-glycerol 3-phosphate. Second, the mitochondrial outer membrane enzyme glycerol-3-phosphate acyltransferase esterifies an acyl-group to the sn-1 position of sn-glycerol 3-phosphate to form 1-acyl-sn-glycerol 3-phosphate (lysophosphatidic acid or LPA). Third, the enzyme 1-acyl-sn-glycerol-3-phosphate acyltransferase converts LPA into phosphatidic acid (PA or 1,2-diacyl-sn-glycerol 3-phosphate) by esterifying an acyl-group to the sn-2 position of the glycerol backbone. PA is then transferred to the inner mitochondrial membrane to continue cardiolipin synthesis. Fourth, magnesium-dependent phosphatidate cytidylyltransferase catalyzes the conversion of PA into CDP-diacylglycerol. Fifth, CDP-diacylglycerol--glycerol-3-phosphate 3-phosphatidyltransferase synthesizes phosphatidylglycerophosphate (PGP). Sixth, phosphatidylglycerophosphatase and protein-tyrosine phosphatase dephosphorylates PGP to form phosphatidylglycerol (PG). Last, cardiolipin synthase catalyzes the synthesis of cardiolipin by transferring a phosphatidyl group from a second CDP-diacylglycerol to PG. It requires a divalent metal cation cofactor.

Proteins
Glycerol-3-phosphate dehydrogenase [NAD(+)], cytoplasmic (GPD1, P21695); 1-Acyl-sn-glycerol-3-phosphate acyltransferase epsilon (AGPAT5, Q9NUQ2); Phosphatidate cytidylyltransferase 2 (CDS2, O95674); CDP-diacylglycerol--glycerol-3-phosphate 3-phosphatidyltransferase, mitochondrial (PGS1, Q32NB8); Phosphatidylglycerophosphatase and protein-tyrosine phosphatase 1 (PTPMT1, Q8WUK0); Cardiolipin synthase (CRLS1, Q9UJA2); Glycerol-3-phosphate acyltransferase

Genes in the diagram
GPAM

Metabolites
CDP-DG(i-16:0/i-16:0); Coenzyme A; Cytidine monophosphate; Cytidine triphosphate; Dihydroxyacetone phosphate; Glycerol 3-phosphate; Hydrogen Ion; Isohexadecanoyl-CoA; NAD; NADH; PG(16:0/16:0); Phosphate; Pyrophosphate; Water

Reactions among these elements
1. Dihydroxyacetone phosphate + NADH => Glycerol 3-phosphate + NAD; catalyst: Glycerol-3-phosphate dehydrogenase [NAD(+)], cytoplasmic (GPD1)

References
PMID 16678169, PMID 21173190, PMID 22409430, PMID 18238778, PMID 16460752, PMID 24549054, PMID 7772607, PMID 14702039, PMID 17974005